One subsystem of MALME_3M (SysBioChalmers/EnzymeConstrained_humanModels), a genome-scale metabolic model of Homo sapiens: 51 reactions and 27 genes.

1. HMR_1437, EC 2.3.3.10
   acetoacetyl-CoA + acetyl-CoA + H2O => CoA + H+ + HMG-CoA  (cytosol)
   Genes: HMGCS1
   Evidence: PMID 7913309, 11087424, 11108725, 1358203, 7893153

2. HMR_1451, EC 4.1.1.33
   (R)-5-diphosphomevalonate + ATP => ADP + CO2 + isopentenyl-pPP + Pi  (cytosol)
   Genes: MVD
   Evidence: PMID 8626466, 11108725, 12121718, 12520181, 12736493, 12913254, 14972328, 15467276, 17180682, 9375384

3. HMR_1457, EC 2.5.1.1, 2.5.1.10, 2.5.1.29
   dimethylallyl-PP + isopentenyl-pPP => geranyl-PP + PPi  (cytosol)
   Genes: GGPS1 or FDPS
   Evidence: PMID 10026212, 9741684, 16684881, 11108725, 12121718, 17180682, 7295734, 8119922, 8188698

4. HMR_1460, EC 2.5.1.1, 2.5.1.10, 2.5.1.29
   geranyl-PP + isopentenyl-pPP => farnesyl-PP + PPi  (cytosol)
   Genes: GGPS1 or FDPS
   Evidence: PMID 10026212, 9741684, 16684881, 11108725, 12121718, 17180682, 7295734, 8119922, 8188698

5. HMR_1531, EC 1.14.13.15
   H+ + NADH + O2 + provitamin D3 => 27alpha-hydroxy-7-dehydrocholesterol + H2O + NAD+  (cytosol)
   Genes: CYP27A1
   Evidence: PMID 11254748, 12581873

6. HMR_1570, EC 1.3.1.72
   H+ + NADPH + zymosterol => cholestenol + NADP+  (cytosol)
   Genes: DHCR24
   Evidence: PMID 12162789, 9291139, 9638657

7. HMR_1577, EC 4.1.3.4
   HMG-CoA => acetoacetate + acetyl-CoA  (mitochondria)
   Genes: HMGCL
   Evidence: PMID 8440722, 164460

8. HMR_1576, EC 6.2.1.16
   acetoacetate + ATP + CoA => acetoacetyl-CoA + AMP + PPi  (mitochondria)
   Genes: AACS
   Evidence: PMID 4073493

9. HMR_3105, EC 2.3.1.9
   acetoacetyl-CoA + CoA <=> 2 acetyl-CoA  (peroxisome)
   Genes: ACAT2
   Evidence: PMID 10064897, 10806397, 1121274, 11330060, 15733928, 1679347, 16927236, 17236799, 1735445, 1979337, 3194209, 6131897, 6378901, 7911016, 8241273

10. HMR_4630, EC 1.1.1.34
   2 H+ + HMG-CoA + 2 NADPH => (R)-mevalonate + CoA + 2 NADP+  (peroxisome)
   Genes: HMGCR
   Evidence: PMID 10698924, 11108725, 12454262, 3745272, 3883347

11. Mevalonate Kinase (ATP), EC 2.7.1.36
   (R)-mevalonate + ATP => ADP + H+ + (R)-5-phosphomevalonate  (peroxisome)
   Genes: MVK
   Evidence: PMID 11111079

12. Phosphomevalonate Kinase, EC 2.7.4.2
   ATP + (R)-5-phosphomevalonate => ADP + (R)-5-diphosphomevalonate  (peroxisome)
   Genes: PMVK
   Evidence: PMID 11111079

13. Diphosphomevalonate Decarboxylase, EC 4.1.1.33
   ATP + (R)-5-diphosphomevalonate => ADP + CO2 + isopentenyl-pPP + Pi  (peroxisome)
   Genes: MVD
   Evidence: PMID 8188698

14. Dimethylallyltranstransferase, EC 2.5.1.1
   isopentenyl-pPP + dimethylallyl-PP => PPi + geranyl-PP  (peroxisome)
   Genes: FDPS
   Evidence: PMID 8188698

15. Geranyltranstransferase, EC 2.5.1.10
   isopentenyl-pPP + geranyl-PP => PPi + farnesyl-PP  (peroxisome)
   Genes: FDPS
   Evidence: PMID 8188698

16. Isopentenyl-Diphosphate D-Isomerase, EC 5.3.3.2
   isopentenyl-pPP <=> dimethylallyl-PP  (peroxisome)
   Genes: IDI1
   Evidence: PMID 11111079

17. Hydroxymethylglutaryl Coenzyme A Lyase, EC 4.1.3.4
   HMG-CoA => acetyl-CoA + acetoacetate  (peroxisome)
   Genes: HMGCL
   Evidence: PMID 11111079

18. Cholesterol Monooxygenase, EC 1.14.15.6
   cholesterol + H+ + NADPH + O2 <=> H2O + NADP+ + 20-hydroxycholesterol  (mitochondria)
   Evidence: PMID 1525048

19. Sterol O-Acyltransferase (Acyl-Coenzyme A: Cholesterol Acyltransferase) 1, EC 2.4.99.9
   cholesterol + R Group 1 Coenzyme A => CoA + Cholesterol Ester  (cytosol)
   Genes: SOAT1
   Evidence: PMID 15850387, 8407899

20. Squalene Synthase, EC 2.5.1.21
   H+ + NADPH + 2 farnesyl-PP => NADP+ + 2 PPi + squalene  (endoplasmic reticulum)
   Genes: FDFT1
   Evidence: PMID 1318747

21. Squalene Epoxidase, Endoplasmic Reticular (NADP), EC 1.14.99.7
   H+ + NADPH + O2 + squalene => H2O + NADP+ + squalene 2,3-oxide  (endoplasmic reticulum)
   Genes: SQLE
   Evidence: PMID 1964954

22. Lanosterol Synthase, EC 5.4.99.7
   squalene 2,3-oxide => lanosterol  (endoplasmic reticulum)
   Genes: LSS
   Evidence: PMID 17925399, 17925400, 18830876, 18830877

23. Lanosterol, NADPH:Oxygen Oxidoreductase (14-Methyl Cleaving), EC 1.14.13.70
   2 H+ + 3 NADPH + 3 O2 + lanosterol <=> formate + 4 H2O + 3 NADP+ + 4,4-dimethyl-5alpha-cholesta-8,14,24-trien-3beta-ol  (endoplasmic reticulum)
   Genes: CYP51A1
   Evidence: PMID 11969204, 7946524

24. C-14 Sterol Reductase, EC 1.3.1.70
   H+ + NADPH + 4,4-dimethyl-5alpha-cholesta-8,14,24-trien-3beta-ol => NADP+ + 14-demethyllanosterol  (endoplasmic reticulum)
   Genes: TM7SF2
   Evidence: PMID 16784888

25. C-4 Sterol Methyl Oxidase (4, 4-Dimethylzymosterol), EC 4.2.1.17
   3 H+ + 3 NADPH + 3 O2 + 14-demethyllanosterol => 4 H2O + 3 NADP+ + 4alpha-carboxy-4beta-methyl-5alpha-cholesta-8,24-dien-3beta-ol  (endoplasmic reticulum)
   Genes: MSMO1

26. C-3 Sterol Dehydrogenase (4-Methylzymosterol)
   NADP+ + 4alpha-carboxy-4beta-methyl-5alpha-cholesta-8,24-dien-3beta-ol => CO2 + H+ + NADPH + 3-keto-4-methylzymosterol  (endoplasmic reticulum)
   Genes: NSDHL
   Evidence: PMID 10710235, 14506130

27. C-4 Methyl Sterol Oxidase
   NADP+ + O2 + 3-keto-4-methylzymosterol => CO2 + H+ + NADPH + Zymosterol Intermediate 2  (endoplasmic reticulum)
   Genes: NSDHL

28. C-3 Sterol Keto Reductase (Zymosterol), EC 4.2.1.17
   H+ + NADPH + Zymosterol Intermediate 2 => NADP+ + zymosterol  (endoplasmic reticulum)
   Genes: HSD17B4
   Evidence: PMID 12829805

29. 3-Beta-Hydroxysteroid-Delta (8), Delta (7)-Isomerase, EC 5.3.3.5
   zymosterol => 5alpha-cholesta-7,24-dien-3beta-ol  (endoplasmic reticulum)
   Genes: EBP
   Evidence: PMID 10391219

30. Lathosterol Oxidase, EC 1.3.3.2
   H+ + NADPH + O2 + 5alpha-cholesta-7,24-dien-3beta-ol => 2 H2O + NADP+ + 7-dehydrodesmosterol  (endoplasmic reticulum)
   Genes: SC5D
   Evidence: PMID 10344195

31. 7-Dehydrocholesterol Reductase, EC 1.3.1.21
   H+ + NADPH + 7-dehydrodesmosterol => NADP+ + desmosterol  (endoplasmic reticulum)
   Genes: DHCR7
   Evidence: PMID 9465114

32. 24-Dehydrocholesterol Reductase [Precursor], EC 2.3.1.42
   FADH2 + desmosterol => cholesterol + FAD  (endoplasmic reticulum)
   Genes: DHCR24
   Evidence: PMID 17984220, 19520779, 19520780

33. Desmosterol Reductase
   H+ + NADPH + desmosterol => cholesterol + NADP+  (endoplasmic reticulum)
   Genes: DHCR24
   Evidence: PMID 17015489, 18216769, 6833883, 11229876

34. Lanosterol D24-Reductase, EC 1.3.1.72
   NADP+ + lathosterol <=> H+ + NADPH + 5alpha-cholesta-7,24-dien-3beta-ol  (endoplasmic reticulum)
   Genes: DHCR24
   Evidence: PMID 7946524

35. Delta24-Sterol Reductase, EC 1.3.1.72
   H+ + NADPH + zymosterol <=> NADP+ + cholestenol  (endoplasmic reticulum)
   Genes: DHCR24
   Evidence: PMID 12162789, 9291139, 9638657

36. 3-Beta-Hydroxysteroid-Delta (8), Delta (7)-Isomerase, EC 5.3.3.5
   cholestenol => lathosterol  (endoplasmic reticulum)
   Genes: EBP
   Evidence: PMID 10391219

37. Lathosterol Oxidase, EC 1.3.3.2
   H+ + NADPH + O2 + lathosterol => 2 H2O + NADP+ + provitamin D3  (endoplasmic reticulum)
   Genes: SC5D
   Evidence: PMID 10344195

38. 7-Dehydrocholesterol Reductase, EC 1.3.1.21
   H+ + NADPH + provitamin D3 => cholesterol + NADP+  (endoplasmic reticulum)
   Genes: DHCR7
   Evidence: PMID 15670717

39. 5Alpha-Cholest-7-En-3Beta-Ol Delta7-Delta8-Isomerase, EC 5.3.3.5
   lathosterol <=> cholestenol  (endoplasmic reticulum)
   Genes: EBP
   Evidence: PMID 12133002, 4475632, 5810070

40. C-4 Methyl Sterol Oxidase
   NAD+ + O2 + 3-keto-4-methylzymosterol => CO2 + H+ + NADH + Zymosterol Intermediate 2  (endoplasmic reticulum)
   Genes: MSMO1 or NSDHL

41. C-3 Sterol Dehydrogenase (4-Methylzymosterol), EC 5.3.3.1
   NAD+ + 4alpha-carboxy-4beta-methyl-5alpha-cholesta-8,24-dien-3beta-ol => CO2 + H+ + NADH + 3-keto-4-methylzymosterol  (endoplasmic reticulum)
   Genes: NSDHL
   Evidence: PMID 12829805

42. 4, 4-Dimethyl-5A-Cholesta-8, 24-Dien-3B-Ol:NADP+ D14-Oxidoreductase, EC 1.3.1.70
   NADP+ + 14-demethyllanosterol <=> H+ + NADPH + 4,4-dimethyl-5alpha-cholesta-8,14,24-trien-3beta-ol  (endoplasmic reticulum)
   Genes: TM7SF2
   Evidence: PMID 11969204, 7946524

43. Presqualene Diphosphate:Farnesyl-Diphosphate Farnesyltransferase, EC 2.5.1.21
   H+ + NADPH + presqualene-PP <=> NADP+ + PPi + squalene  (endoplasmic reticulum)
   Genes: FDFT1
   Evidence: PMID 10449533, 1527001, 7864626, 8509416

44. Farnesyl-Diphosphate:Farnesyl-Diphosphate Farnesyltransferase, EC 2.5.1.21
   2 farnesyl-PP <=> PPi + presqualene-PP  (endoplasmic reticulum)
   Genes: FDFT1
   Evidence: PMID 11108725, 1527001, 17180682, 7864626, 8509416

45. Delta14-Sterol Reductase, EC 1.3.1.70
   H+ + NADPH + 4,4-Dimethylcholesta-8(9),14-Dien-3Beta-Ol <=> 4,4-dimethyl-5alpha-cholesta-8-en-3-beta-ol + NADP+  (cytosol)
   Genes: TM7SF2
   Evidence: PMID 11111101

46. Hydrolysis of 1-Gamma-Linolenoyl-Cholesterol, Cholesterol-Ester (18:3, Delta 6, 9, 12), EC 3.1.1.13
   H2O + 1-Gamma-Linolenoyl-Cholesterol, Cholesterol-Ester (18:3, Delta 6, 9, 12) => cholesterol + gamma-linolenate + H+  (lysosome)
   Genes: LIPA or CEL
   Evidence: PMID 377822

47. Hydrolysis of 1-Linoleoyl-Cholesterol, Cholesterol-Ester (18:2, Delta 9, 12), EC 3.1.1.13
   H2O + 1-Linoleoyl-Cholesterol, Cholesterol-Ester (18:2, Delta 9, 12) => cholesterol + H+ + linoleate  (lysosome)
   Genes: LIPA or CEL
   Evidence: PMID 377822

48. Hydrolysis of 1-Vaccenoyl-Cholesterol, Cholesterol-Ester (18:1, Delta 11), EC 3.1.1.13
   H2O + 1-Vaccenoyl-Cholesterol, Cholesterol-Ester (18:1, Delta 11) => cholesterol + cis-vaccenic acid + H+  (lysosome)
   Genes: LIPA or CEL
   Evidence: PMID 377822

49. Hydrolysis of 1-Timnodnoyl-Cholesterol, Cholesterol-Ester (20:5, Delta 5, 8, 11, 14, 17), EC 3.1.1.13
   H2O + 1-Timnodnoyl-Cholesterol, Cholesterol-Ester (20:5, Delta 5,8,11,14,17) => cholesterol + EPA + H+  (lysosome)
   Genes: LIPA or CEL
   Evidence: PMID 377822

50. Hydrolysis of Cholesteryl Arachidonate, Cholesterol-Ester (20:4, Delta 5, 8, 11, 14), EC 3.1.1.13
   H2O + Cholesteryl Arachidonate, Cholesterol-Ester (20:4, Delta 5,8,11,14) => arachidonate + cholesterol + H+  (lysosome)
   Genes: LIPA or CEL
   Evidence: PMID 377822

51. Hydrolysis of Cholesteryl Docosahexanoate, Cholesterol-Ester (22:6, Delta 4, 7, 10, 13, 16, 19), EC 3.1.1.13
   H2O + Cholesteryl Docosahexanoate, Cholesterol-Ester (22:6, Delta 4,7,10,13,16,19) => cholesterol + DHA + H+  (lysosome)
   Genes: LIPA or CEL
   Evidence: PMID 377822

Genes: HMGCS1, MVD, GGPS1, FDPS, CYP27A1, DHCR24, AACS, HMGCL, ACAT2, HMGCR, TM7SF2, NSDHL, HSD17B4, MSMO1, DHCR7, EBP, IDI1, LSS, SC5D, MVK, PMVK, SOAT1, SQLE, FDFT1, CYP51A1, LIPA, CEL

Subsystem: Cholesterol metabolism